A KEGG organism pathway
Organism: Picosynechococcus sp. PCC 73109 (Prokaryotes > Bacteria > Cyanobacteriota > Picosynechococcus)
The steps and any description are KEGG's general ones. This genome's genes are matched to them by orthology.
Only part of this genome's gene assignments is listed here.

## Reaction sequence 1
(1) D-Fructose 6-phosphate => D-Glucosamine 6-phosphate. L-Glutamine + D-Fructose 6-phosphate <=> L-Glutamate + D-Glucosamine 6-phosphate (R00768, EC 2.6.1.16). Catalysed by glutamine---fructose-6-phosphate transaminase (isomerizing): AWQ23_05870.
(2) D-Glucosamine 6-phosphate => alpha-D-Glucosamine 1-phosphate. alpha-D-Glucosamine 1-phosphate <=> D-Glucosamine 6-phosphate (R02060, EC 5.4.2.10). Catalysed by phosphoglucosamine mutase: glmM (AWQ23_02400).
(3) alpha-D-Glucosamine 1-phosphate => N-Acetyl-alpha-D-glucosamine 1-phosphate. Acetyl-CoA + alpha-D-Glucosamine 1-phosphate <=> CoA + N-Acetyl-alpha-D-glucosamine 1-phosphate (R05332, EC 2.3.1.157). Catalysed by bifunctional UDP-N-acetylglucosamine pyrophosphorylase / glucosamine-1-phosphate N-acetyltransferase: glmU (AWQ23_13130).
(4) N-Acetyl-alpha-D-glucosamine 1-phosphate => UDP-N-acetyl-alpha-D-glucosamine. UTP + N-Acetyl-alpha-D-glucosamine 1-phosphate <=> Diphosphate + UDP-N-acetyl-alpha-D-glucosamine (R00416, EC 2.7.7.23). Catalysed by bifunctional UDP-N-acetylglucosamine pyrophosphorylase / glucosamine-1-phosphate N-acetyltransferase: glmU.
(5) UDP-N-acetyl-alpha-D-glucosamine => UDP-N-acetyl-3-(1-carboxyvinyl)-D-glucosamine. Phosphoenolpyruvate + UDP-N-acetyl-alpha-D-glucosamine <=> UDP-N-acetyl-3-(1-carboxyvinyl)-D-glucosamine + Orthophosphate (R00660, EC 2.5.1.7). Catalysed by UDP-N-acetylglucosamine 1-carboxyvinyltransferase: AWQ23_05685.
(6) UDP-N-acetyl-3-(1-carboxyvinyl)-D-glucosamine => UDP-N-acetylmuramate. UDP-N-acetylmuramate + NAD+ <=> UDP-N-acetyl-3-(1-carboxyvinyl)-D-glucosamine + NADH + H+ (R03191, EC 1.3.1.98). Catalysed by UDP-N-acetylmuramate dehydrogenase: AWQ23_00660. Alternatively: UDP-N-acetylmuramate + NADP+ <=> UDP-N-acetyl-3-(1-carboxyvinyl)-D-glucosamine + NADPH + H+ (R03192, EC 1.3.1.98). Catalysed by UDP-N-acetylmuramate dehydrogenase: AWQ23_00660.

## Reaction sequence 2
(1) D-Fructose 6-phosphate <=> D-Mannose 6-phosphate. D-Mannose 6-phosphate <=> D-Fructose 6-phosphate (R00772, EC 5.3.1.8). Catalysed by mannose-6-phosphate isomerase: AWQ23_00040, AWQ23_10350.
(2) D-Mannose 6-phosphate <=> D-Mannose 1-phosphate (R01818, EC 5.4.2.8). Catalysed by mannose-1-phosphate guanylyltransferase / phosphomannomutase: AWQ23_04910.
(3) D-Mannose 1-phosphate => GDP-mannose. GTP + D-Mannose 1-phosphate <=> Diphosphate + GDP-mannose (R00885, EC 2.7.7.13). Catalysed by mannose-1-phosphate guanylyltransferase: AWQ23_07125; mannose-1-phosphate guanylyltransferase: AWQ23_07980; mannose-1-phosphate guanylyltransferase / phosphomannomutase: AWQ23_04910.

## Reaction sequence 3
(1) GDP-mannose => GDP-4-dehydro-6-deoxy-D-mannose. GDP-mannose <=> GDP-4-dehydro-6-deoxy-D-mannose + H2O (R00888, EC 4.2.1.47). Catalysed by GDPmannose 4,6-dehydratase: AWQ23_12800.
(2) GDP-4-dehydro-6-deoxy-D-mannose => GDP-L-fucose. GDP-L-fucose + NADP+ <=> GDP-4-dehydro-6-deoxy-D-mannose + NADPH + H+ (R05692, EC 1.1.1.271). Catalysed by GDP-L-fucose synthase: AWQ23_14125.

## Reaction sequence 4 (genes listed for only part of it)
(1) Sedoheptulose 7-phosphate => D-glycero-beta-D-manno-Heptose 7-phosphate. Reaction R05645.
(2) D-glycero-beta-D-manno-Heptose 7-phosphate => D-glycero-beta-D-manno-Heptose 1,7-bisphosphate. ATP + D-glycero-beta-D-manno-Heptose 7-phosphate <=> ADP + D-glycero-beta-D-manno-Heptose 1,7-bisphosphate (R05646, EC 2.7.1.167). Catalysed by D-glycero-beta-D-manno-heptose-7-phosphate kinase: AWQ23_12290.
(3) D-glycero-beta-D-manno-Heptose 1,7-bisphosphate => D-glycero-beta-D-manno-Heptose 1-phosphate. D-glycero-beta-D-manno-Heptose 1,7-bisphosphate + H2O <=> D-glycero-beta-D-manno-Heptose 1-phosphate + Orthophosphate (R05647, EC 3.1.3.82). Catalysed by D-glycero-D-manno-heptose 1,7-bisphosphate phosphatase: AWQ23_09575.
(4) D-glycero-beta-D-manno-Heptose 1-phosphate => ADP-D-glycero-beta-D-manno-heptose. ATP + D-glycero-beta-D-manno-Heptose 1-phosphate <=> Diphosphate + ADP-D-glycero-beta-D-manno-heptose (R05644, EC 2.7.7.70). Catalysed by D-glycero-beta-D-manno-heptose 1-phosphate adenylyltransferase: AWQ23_10190.
(5) ADP-D-glycero-beta-D-manno-heptose => ADP-L-glycero-beta-D-manno-heptose. Reaction R05176.

## Reaction sequence 5 (genes listed for only part of it)
(1) alpha-D-Glucose => alpha-D-Glucose 6-phosphate. ATP + alpha-D-Glucose <=> ADP + alpha-D-Glucose 6-phosphate (R01786, EC 2.7.1.2). Catalysed by glucokinase: AWQ23_12150.
(2) alpha-D-Glucose 6-phosphate => D-Glucose 1-phosphate. Reaction R00959.
(3) D-Glucose 1-phosphate => UDP-glucose. UTP + D-Glucose 1-phosphate <=> Diphosphate + UDP-glucose (R00289, EC 2.7.7.9). Catalysed by UTP---glucose-1-phosphate uridylyltransferase: AWQ23_07125.

## Reaction sequence 6 (genes listed for only part of it)
(1) UDP-glucose => UDP-glucuronate. UDP-glucose + H2O + 2 NAD+ <=> UDP-glucuronate + 2 NADH + 2 H+ (R00286, EC 1.1.1.22). Catalysed by UDPglucose 6-dehydrogenase: AWQ23_11645.
(2) UDP-glucuronate => UDP-D-xylose. UDP-glucuronate <=> UDP-D-xylose + CO2 (R01384, EC 4.1.1.35). Catalysed by UDP-glucuronate decarboxylase: AWQ23_11640.
(3) UDP-D-xylose <=> UDP-L-arabinose. Reaction R01473.

## Further reactions
* UDP-N-acetyl-alpha-D-glucosamine => UDP-2-acetamido-2,6-dideoxy-beta-L-arabino-hexos-4-ulose. UDP-N-acetyl-alpha-D-glucosamine <=> UDP-2-acetamido-2,6-dideoxy-beta-L-arabino-hexos-4-ulose + H2O (R09697, EC 4.2.1.115). Catalysed by UDP-N-acetylglucosamine 4,6-dehydratase: AWQ23_02255.
* UDP-2,4-bis(acetamido)-2,4,6-trideoxy-beta-L-altropyranose => 2,4-Bis(acetamido)-2,4,6-trideoxy-beta-L-altropyranose. UDP-2,4-bis(acetamido)-2,4,6-trideoxy-beta-L-altropyranose + H2O <=> 2,4-Bis(acetamido)-2,4,6-trideoxy-beta-L-altropyranose + UDP (R09834, EC 3.6.1.57). Catalysed by UDP-2,4-diacetamido-2,4,6-trideoxy-beta-L-altropyranose hydrolase: AWQ23_02240.
* D-glycero-alpha-D-manno-Heptose 1,7-bisphosphate => D-glycero-alpha-D-manno-Heptose 1-phosphate. D-glycero-alpha-D-manno-Heptose 1,7-bisphosphate + H2O <=> D-glycero-alpha-D-manno-Heptose 1-phosphate + Orthophosphate (R09771, EC 3.1.3.83). Catalysed by D-glycero-D-manno-heptose 1,7-bisphosphate phosphatase: AWQ23_09575.
* 1,6-Anhydro-N-acetyl-beta-muramate => N-Acetylmuramic acid 6-phosphate. ATP + 1,6-Anhydro-N-acetyl-beta-muramate + H2O <=> ADP + N-Acetylmuramic acid 6-phosphate (R12755, EC 2.7.1.170). Catalysed by anhydro-N-acetylmuramic acid kinase: AWQ23_13915.
* UDP-N-acetyl-alpha-D-glucosamine <=> UDP-N-acetyl-D-mannosamine (R00420, EC 5.1.3.14). Catalysed by UDP-N-acetylglucosamine 2-epimerase (non-hydrolysing): AWQ23_06225.
* UDP-glucose <=> UDP-alpha-D-galactose (R00291, EC 5.1.3.2). Catalysed by UDP-glucose 4-epimerase: AWQ23_08780.
* D-Glucose 1-phosphate => ADP-glucose. ATP + D-Glucose 1-phosphate <=> Diphosphate + ADP-glucose (R00948, EC 2.7.7.27). Catalysed by glucose-1-phosphate adenylyltransferase: glgC (AWQ23_00615).
* alpha-D-Glucose 6-phosphate <=> D-Fructose 6-phosphate (R13199, EC 5.3.1.9). Catalysed by glucose-6-phosphate isomerase: pgi (AWQ23_04975).
* UDP-glucose => UDP-6-sulfoquinovose. UDP-glucose + Sulfite <=> UDP-6-sulfoquinovose + H2O (R05775, EC 3.13.1.1). Catalysed by UDP-sulfoquinovose synthase: AWQ23_04400.
* D-Fructose => D-Fructose 6-phosphate. ATP + D-Fructose <=> ADP + D-Fructose 6-phosphate (R00760, EC 2.7.1.4). Catalysed by fructokinase: AWQ23_04590.

Name of this pathway: Biosynthesis of nucleotide sugars - Picosynechococcus sp. PCC 73109
KEGG pathway syv01250
Class: Pathway map

## Modules complete in this genome
* UDP-GlcNAc biosynthesis, prokaryotes, Fru-6P => UDP-GlcNAc (M00909)
* UDP-MurNAc biosynthesis, Fru-6P => UDP-MurNAc (M00995)
* GDP-L-Fuc biosynthesis, GDP-Man => GDP-L-Fuc (M01016)
* GDP-Man biosynthesis, Fru-6P => GDP-Man (M01000)
